Phyllobacterium_sp_MAG_01_testmultiplegenomes (TheMEMOLab/SalmonMicrobialGenomeAtlas_SMGA): Pentose phosphate pathway
Organism: an organism or community that the file does not name
17 reactions and 16 genes.

1. Deoxyribokinase, EC 2.7.1.15
   ATP + 2-deoxy-D-ribose -> 2-deoxy-D-ribose 5-phosphate(2-) + ADP + proton  (cytosol)
   Genes: Phyllobacterium_sp._MAG_01__testmultiplegenomes.RAST.CDS.2249 or Phyllobacterium_sp._MAG_01__testmultiplegenomes.RAST.CDS.513 or Phyllobacterium_sp._MAG_01__testmultiplegenomes.RAST.CDS.1470

2. 2-Deoxy-D-ribose-5-phosphate acetaldehyde-lyase
   2-deoxy-D-ribose 5-phosphate(2-) <-> Acetaldehyde + Glyceraldehyde 3-phosphate  (cytosol)
   Genes: Phyllobacterium_sp._MAG_01__testmultiplegenomes.RAST.CDS.1042

3. Transaldolase, EC 2.2.1.2
   Glyceraldehyde 3-phosphate + Sedoheptulose 7-phosphate <-> D-Erythrose 4-phosphate + D-Fructose 6-phosphate  (cytosol)

4. D-Glucono-1,5-lactone lactonohydrolase
   Gluconolactone + Water <-> D-gluconate + proton  (cytosol)
   Genes: Phyllobacterium_sp._MAG_01__testmultiplegenomes.RAST.CDS.2092

5. Gluconate dehydratase
   D-gluconate -> 2-Dehydro-3-deoxy-D-gluconate + Water  (cytosol)
   Genes: Phyllobacterium_sp._MAG_01__testmultiplegenomes.RAST.CDS.4302

6. gluconokinase, EC 2.7.1.12
   ATP + D-gluconate -> 6-Phospho-D-gluconate + ADP + proton  (cytosol)
   Genes: Phyllobacterium_sp._MAG_01__testmultiplegenomes.RAST.CDS.1075

7. Glucose dehydrogenase (ubiquinone-8 as acceptor)
   D-glucose [extracellular space] + Water [extracellular space] + Ubiquinone-8 [cytosol] -> D-gluconate [extracellular space] + proton [extracellular space] + Ubiquinol-8 [cytosol]
   Genes: Phyllobacterium_sp._MAG_01__testmultiplegenomes.RAST.CDS.3408

8. 6-Phosphogluconolactonase, EC 3.1.1.31
   6-phospho-D-glucono-1,5-lactone + Water -> 6-Phospho-D-gluconate + proton  (cytosol)
   Genes: Phyllobacterium_sp._MAG_01__testmultiplegenomes.RAST.CDS.826

9. Phosphopentomutase, EC 5.4.2, 5.4.2.2, 5.4.2.7
   alpha-D-Ribose 1-phosphate <-> alpha-D-Ribose 5-phosphate  (cytosol)

10. Phosphoribosylpyrophosphate Synthetase, EC 2.7.6.1
   ATP + alpha-D-Ribose 5-phosphate <-> AMP + proton + 5-Phospho-alpha-D-ribose 1-diphosphate  (cytosol)
   Genes: Phyllobacterium_sp._MAG_01__testmultiplegenomes.RAST.CDS.973 or Phyllobacterium_sp._MAG_01__testmultiplegenomes.RAST.CDS.10

11. Ribose-5-Phosphate Isomerase, EC 5.3.1.6
   alpha-D-Ribose 5-phosphate <-> D-ribulose 5-phosphate(2-)  (cytosol)
   Genes: Phyllobacterium_sp._MAG_01__testmultiplegenomes.RAST.CDS.2362

12. Ribulose 5-Phosphate 3-Epimerase, EC 5.1.3.1
   D-ribulose 5-phosphate(2-) <-> D-xylulose 5-phosphate(2-)  (cytosol)
   Genes: Phyllobacterium_sp._MAG_01__testmultiplegenomes.RAST.CDS.1134

13. D-Xylulose 5-phosphate D-glyceraldehyde-3-phosphate-lyase
   hydrogenphosphate + D-xylulose 5-phosphate(2-) -> Acetyl phosphate + Glyceraldehyde 3-phosphate + Water  (cytosol)
   Genes: Phyllobacterium_sp._MAG_01__testmultiplegenomes.RAST.CDS.380

14. Ribokinase, EC 2.7.1.15
   ATP + D-ribose -> ADP + proton + alpha-D-Ribose 5-phosphate  (cytosol)
   Genes: Phyllobacterium_sp._MAG_01__testmultiplegenomes.RAST.CDS.2249 or Phyllobacterium_sp._MAG_01__testmultiplegenomes.RAST.CDS.1470 or Phyllobacterium_sp._MAG_01__testmultiplegenomes.RAST.CDS.513

15. D-Ribulokinase
   ATP + D-ribulose -> ADP + proton + D-ribulose 5-phosphate(2-)  (cytosol)
   Genes: Phyllobacterium_sp._MAG_01__testmultiplegenomes.RAST.CDS.1046

16. L-ribulokinase (L-ribulose), EC 2.7.1.16
   ATP + L-Ribulose -> ADP + proton + L-Ribulose 5-phosphate  (cytosol)
   Genes: Phyllobacterium_sp._MAG_01__testmultiplegenomes.RAST.CDS.1046

17. Xylulokinase, EC 2.7.1.17
   ATP + D-xylulose -> ADP + proton + D-xylulose 5-phosphate(2-)  (cytosol)
   Genes: Phyllobacterium_sp._MAG_01__testmultiplegenomes.RAST.CDS.1709

Genes: Phyllobacterium_sp._MAG_01__testmultiplegenomes.RAST.CDS.2249, Phyllobacterium_sp._MAG_01__testmultiplegenomes.RAST.CDS.513, Phyllobacterium_sp._MAG_01__testmultiplegenomes.RAST.CDS.1470, Phyllobacterium_sp._MAG_01__testmultiplegenomes.RAST.CDS.1042, Phyllobacterium_sp._MAG_01__testmultiplegenomes.RAST.CDS.2092, Phyllobacterium_sp._MAG_01__testmultiplegenomes.RAST.CDS.3408, Phyllobacterium_sp._MAG_01__testmultiplegenomes.RAST.CDS.4302, Phyllobacterium_sp._MAG_01__testmultiplegenomes.RAST.CDS.1075, Phyllobacterium_sp._MAG_01__testmultiplegenomes.RAST.CDS.826, Phyllobacterium_sp._MAG_01__testmultiplegenomes.RAST.CDS.973, Phyllobacterium_sp._MAG_01__testmultiplegenomes.RAST.CDS.10, Phyllobacterium_sp._MAG_01__testmultiplegenomes.RAST.CDS.1046, Phyllobacterium_sp._MAG_01__testmultiplegenomes.RAST.CDS.1134, Phyllobacterium_sp._MAG_01__testmultiplegenomes.RAST.CDS.2362, Phyllobacterium_sp._MAG_01__testmultiplegenomes.RAST.CDS.380, Phyllobacterium_sp._MAG_01__testmultiplegenomes.RAST.CDS.1709